# De Novo Triacylglycerol Biosynthesis TG(i-22:0/i-19:0/a-21:0) (PW167279)

Organism: Bos taurus
Category: Metabolic
Propagated by homology from PW043224

## Reactions among these elements
1. Dihydroxyacetone phosphate + NADH => Glycerol 3-phosphate + NAD; enzyme: Glycerol-3-phosphate dehydrogenase [NAD(+)], cytoplasmic (GPD1)
2. Isodocosanoyl-CoA + Glycerol 3-phosphate => Coenzyme A + LysoPA(i-22:0/0:0); enzyme: Glycerol-3-phosphate acyltransferase (GNPAT)
3. LysoPA(i-22:0/0:0) + Isononadecanoyl-CoA => Coenzyme A + PA(i-22:0/i-19:0); enzyme: 1-Acyl-sn-glycerol-3-phosphate acyltransferase
4. PA(i-22:0/i-19:0) + Water => DG(i-22:0/i-19:0/0:0) + Phosphate; enzyme: Phosphatidate phosphatase
5. DG(i-22:0/i-19:0/0:0) + Anteisoheneicosanoyl-CoA => TG(i-22:0/i-19:0/a-21:0) + Coenzyme A; enzyme: Diacylglycerol O-acyltransferase

## Proteins
Glycerol-3-phosphate dehydrogenase [NAD(+)], cytoplasmic (GPD1, Q5EA88)

## Metabolites
Anteisoheneicosanoyl-CoA; Coenzyme A; DG(i-22:0/i-19:0/0:0); Dihydroxyacetone phosphate; Glycerol 3-phosphate; Hydrogen Ion; Isodocosanoyl-CoA; Isononadecanoyl-CoA; LysoPA(i-22:0/0:0); NAD; NADH; PA(i-22:0/i-19:0); Phosphate; TG(i-22:0/i-19:0/a-21:0); Water

## Summary
A triglyceride (TG, triacylglycerol, TAG, or triacylglyceride) is an ester derived from glycerol and three fatty acids. Triglycerides are the main constituents of body fat in humans and other animals, as well as vegetable fat. They are also present in the blood to enable the bidirectional transference of adipose fat and blood glucose from the liver, and are a major component of human skin oils. (Wikipedia) De novo biosynthesis of triglycerides is also known as the phosphatidic acid pathway, and it is mainly associated with the liver and adipose tissue. All membrane-localized enzymes are coloured dark green in the image. First, dihydroxyacetone phosphate (or glycerone phosphate) from glycolysis is used by the cytosolic enzyme glycerol-3-phosphate dehydrogenase [NAD(+)] to synthesize sn-glycerol 3-phosphate. Second, the mitochondrial outer membrane enzyme glycerol-3-phosphate acyltransferase esterifies an acyl-group to the sn-1 position of sn-glycerol 3-phosphate to form 1-acyl-sn-glycerol 3-phosphate (lysophosphatidic acid or LPA). The next three steps are localized to the endoplasmic reticulum membrane. The enzyme 1-acyl-sn-glycerol-3-phosphate acyltransferase converts LPA into phosphatidic acid (1,2-diacyl-sn-glycerol 3-phosphate) by esterifying an acyl-group to the sn-2 position of the glycerol backbone. Next, magnesium-dependent phosphatidate phosphatase catalyzes the conversion of phosphatidic acid into diacylglycerol. Last, the enzyme diacylglycerol O-acyltransferase synthesizes triacylglycerol from diacylglycerol and a fatty acyl-CoA.